Tyrosine metabolism in Serratia rubidaea NBRC 103169
Subsystem of AGORA2 Serratia rubidaea NBRC 103169, a genome-scale metabolic model of Serratia rubidaea NBRC 103169, version 2.01. It holds 13 reactions and 19 genes.

reaction | equation | compartment | EC | gene rule | PMID
3HPHACOX: 3-Hydroxyphenylacetate,NADH:oxygen oxidoreductase (3-hydroxylating) | 3-Hydroxyphenylacetate + proton + Nicotinamide adenine dinucleotide - reduced + O2 -> (3,4-dihydroxyphenyl)acetate + Water + Nicotinamide adenine dinucleotide | cytosol | 1.14.13.3 | SR2_RS13075 | -
DHPDO: 3,4-dihydroxyphenylacetate 2,3-dioxygenase | (3,4-dihydroxyphenyl)acetate + O2 -> 5-Carboxymethyl-2-hydroxymuconate semialdehyde + proton | cytosol | 1.13.11.15 | SR2_RS13045 | -
4C2HM6SADH: 4 carboxy 2 hydroxymuconate 6 semialdehyde dehydrogenase | 5-Carboxymethyl-2-hydroxymuconate semialdehyde + Water + Nicotinamide adenine dinucleotide -> 5-Carboxymethyl-2-hydroxymuconate + 2 proton + Nicotinamide adenine dinucleotide - reduced | cytosol | 1.1.1.312 | SR2_RS13040 | -
5CM2HMUDI: 5 carboxymethyl 2 hydroxymuconate delta isomerase | 5-Carboxymethyl-2-hydroxymuconate <-> 5-Carboxy-2-oxohept-3-enedioate | cytosol | 5.3.3.10 | SR2_RS13050 | -
5C2O3EDDC: 5 carboxy 2 oxohept 3 enedioate decarboxylation | 5-Carboxy-2-oxohept-3-enedioate + proton -> 2-Hydroxyhepta-2-4-dienedioate + Carbon dioxide | cytosol | 4.1.1.68 | SR2_RS13030 or SR2_RS13035 | -
HHDDI: 2-hydroxyhepta-2,4-diene-1,7-dioate isomerase | 2-Hydroxyhepta-2-4-dienedioate <-> 2-Oxohept-3-ene-1,7-dioate | cytosol | 4.1.1.68 | SR2_RS13030 or SR2_RS13035 | -
OHEDH: 2-oxo-hept-3-ene-1,7-dioate hydratase | 2-Oxohept-3-ene-1,7-dioate + Water -> 2,4-Dihydroxyhept-2-enedioate | cytosol | 4.2.1.- | SR2_RS13055 | -
DHEDAA: 2,4-dihydroxyhept-2-ene-1,7-dioic acid aldolase | 2,4-Dihydroxyhept-2-enedioate -> Pyruvate + Succinic semialdehyde | cytosol | 4.1.2.52 | SR2_RS13060 | -
4HP34DHPD: 4-hydroxyphenylacetate,nadh[c]:oxygen oxidoreductase (3-hydroxylating) | 4-hydroxyphenylacetate + proton + Nicotinamide adenine dinucleotide - reduced + O2 -> (3,4-dihydroxyphenyl)acetate + Water + Nicotinamide adenine dinucleotide | cytosol | 1.14.13.3 | SR2_RS13075 | -
PPND: prephenate dehydrogenase | Nicotinamide adenine dinucleotide + Prephenate -> 3-(4-hydroxyphenyl)pyruvate + Carbon dioxide + Nicotinamide adenine dinucleotide - reduced | cytosol | 1.3.1.12 | SR2_RS14345 | -
TYRTA: Tyrosine Transaminase | 2-Oxoglutarate + L-tyrosine <-> 3-(4-hydroxyphenyl)pyruvate + L-glutamate | cytosol | 2.6.1.1, 2.6.1.5, 2.6.1.57, 2.6.1.9 | (SR2_RS07600 or SR2_RS05900 or SR2_RS08265 or SR2_RS04355 or SR2_RS10980 or SR2_RS21440) or SR2_RS17325 or (SR2_RS03220 and SR2_RS06445) | -
PPND2: PrephenateNADP+ oxidoreductase(decarboxylating) | Nicotinamide adenine dinucleotide phosphate + Prephenate -> 3-(4-hydroxyphenyl)pyruvate + Carbon dioxide + Nicotinamide adenine dinucleotide phosphate - reduced | cytosol | 1.3.1.13 | SR2_RS14345 | -
TYRCBOX: L-Tyrosine Carboxy-Lyase | proton + L-tyrosine -> Carbon dioxide + Tyramine | cytosol | 4.1.1.25, 4.1.1.28 | SR2_RS09870 | -